Suppl1_candida_albicans_GSMM (mohammadmirhakkak/Calbicans_LRhamnosus_EpithelialCells_Interaction): Cysteine and methionine metabolism
Organism: an organism or community that the file does not name
12 reactions.
The model file names no subsystems; reactions are grouped by the subsystem or pathway that their identifiers have in BiGG, VMH, KEGG or MetaCyc, so a group may be only a fragment of its pathway.

reaction | equation | compartment | EC | gene rule | PMID
R00895KEGGR00895: L-Cysteine:2-oxoglutarate aminotransferase | 2-oxoglutarate + L-cysteine <-> L-glutamate + 3-mercaptopyruvate | cytosol | - | - | -
R02433KEGGR02433: L-Cysteate:2-oxoglutarate aminotransferase | 2-oxoglutarate + L-cysteate <-> L-glutamate + 3-Sulfopyruvate | cytosol | - | - | -
R03104KEGGR03104: 3-Mercaptolactate:NAD+ oxidoreductase | NADH + 3-mercaptopyruvate -> NAD(+) + 3-Mercaptolactate | cytosol | - | - | -
R00782KEGGR00782: L-Cysteine L-homocysteine-lyase (deaminating) | H2O + L-cysteine -> pyruvate + H2S + NH3 | cytosol | - | - | -
R02408KEGGR02408: L-Cystine Lysteine-lyase (deaminating) | H2O + L-cystine <-> pyruvate + NH3 + thiocysteine | cytosol | - | - | -
R03132KEGGR03132: O3-Acetyl-L-serine acetate-lyase (adding hydrogen sulfide) | thiosulfate + O-acetyl-L-serine <-> acetate + S-sulfo-L-cysteine | cytosol | - | - | -
R07393KEGGR07393: 2,3-diketo-5-methylthiopentyl-1-phosphate enolase | 5-(methylsulfanyl)-2,3-dioxopentyl phosphate <-> 2-Hydroxy-3-keto-5-methylthiopentenyl-1-phosphate | cytosol | - | - | -
R07394KEGGR07394: 2-hydroxy-3-keto-5-methylthiopentenyl-1-phosphate phophatase | H2O + 2-Hydroxy-3-keto-5-methylthiopentenyl-1-phosphate -> phosphate + 1,2-dihydroxy-5-(methylthio)pent-1-en-3-one | cytosol | - | - | -
R07363KEGGR07363: 1,2-dihydroxy-5-(methylthio)pent-1-en-3-one:oxygen oxidoreductase | oxygen + 1,2-dihydroxy-5-(methylthio)pent-1-en-3-one -> formate + carbon monoxide + 3-(methylthio)propanoate | cytosol | - | - | -
R00900KEGGR00900: L-cysteine,glutathione:NADP+ oxidoreductase (disulfide-forming);; NADPH:CoA-glutathione oxidoreductase | NADP(+) + glutathione + L-cysteine <-> NADPH + S-glutathionyl-L-cysteine | cytosol | - | - | -
R00590KEGGR00590: L-Serine hydro-lyase (deaminating) | H2O + 2-aminoacrylate -> L-serine | cytosol | - | - | -
R02025KEGGR02025: L-methionine:oxidized-thioredoxin S-oxidoreductase | H2O + L-methionine + Oxidized thioredoxin <-> Reduced thioredoxin + L-methionine S-oxide | cytosol | - | - | -